Pathway: Biosynthesis of cofactors - Enterobacter asburiae L1 (part 1 of 2)
KEGG pathway eau01240
Organism: Enterobacter asburiae L1 (Prokaryotes > Bacteria > Enterobacteria > Enterobacter)
Derived from the reference map by orthology, which does not show that the pathway is active here.
Class: Pathway map

## Heme biosynthesis, plants and bacteria, glutamate => heme (module M00121, complete in this genome)
1. L-Glutamate => L-Glutamyl-tRNA(Glu). tRNA(Glu) + L-Glutamate + ATP <=> L-Glutamyl-tRNA(Glu) + Diphosphate + AMP (R05578, EC 6.1.1.17). Catalysed by glutamyl-tRNA synthetase: gltX (DI57_03245).
2. L-Glutamyl-tRNA(Glu) => (S)-4-Amino-5-oxopentanoate. L-Glutamyl-tRNA(Glu) + NADPH + H+ <=> (S)-4-Amino-5-oxopentanoate + tRNA(Glu) + NADP+ (R04109, EC 1.2.1.70). Catalysed by glutamyl-tRNA reductase: hemA (DI57_06160).
3. (S)-4-Amino-5-oxopentanoate => 5-Aminolevulinate. 5-Aminolevulinate <=> (S)-4-Amino-5-oxopentanoate (R02272, EC 5.4.3.8). Catalysed by glutamate-1-semialdehyde 2,1-aminomutase: DI57_14635.
4. 5-Aminolevulinate => Porphobilinogen. 2 5-Aminolevulinate <=> Porphobilinogen + 2 H2O (R00036, EC 4.2.1.24). Catalysed by porphobilinogen synthase: DI57_14010.
5. Porphobilinogen => Hydroxymethylbilane. 4 Porphobilinogen + H2O <=> Hydroxymethylbilane + 4 Ammonia (R00084, EC 2.5.1.61). Catalysed by hydroxymethylbilane synthase: hemC (DI57_19380).
6. Hydroxymethylbilane => Uroporphyrinogen III. Hydroxymethylbilane <=> Uroporphyrinogen III + H2O (R03165, EC 4.2.1.75). Catalysed by uroporphyrinogen-III synthase: hemD (DI57_19375).
7. Uroporphyrinogen III => Coproporphyrinogen III. Uroporphyrinogen III <=> Coproporphyrinogen III + 4 CO2 (R03197, EC 4.1.1.37). Catalysed by uroporphyrinogen decarboxylase: hemE (DI57_17410).
8. Coproporphyrinogen III => Protoporphyrinogen IX. Coproporphyrinogen III + Oxygen <=> Protoporphyrinogen IX + 2 CO2 + 2 H2O (R03220, EC 1.3.3.3). Catalysed by coproporphyrinogen III oxidase: DI57_03110. Alternatively: Coproporphyrinogen III + 2 S-Adenosyl-L-methionine <=> Protoporphyrinogen IX + 2 CO2 + 2 L-Methionine + 2 5'-Deoxyadenosine (R06895, EC 1.3.98.3). Catalysed by oxygen-independent coproporphyrinogen III oxidase: DI57_18755.
9. Protoporphyrinogen IX => Protoporphyrin. Protoporphyrinogen IX + 3 Quinone <=> Protoporphyrin + 3 Hydroquinone (R09489, EC 1.3.5.3). Catalysed by menaquinone-dependent protoporphyrinogen oxidase: hemG (DI57_19575).
10. Protoporphyrin => Heme. Protoporphyrin + Fe2+ <=> Heme + 2 H+ (R00310, EC 4.98.1.1). Catalysed by protoporphyrin/coproporphyrin ferrochelatase: DI57_13435.

## Pimeloyl-ACP biosynthesis, BioC-BioH pathway, malonyl-ACP => pimeloyl-ACP (module M00572, complete in this genome)
1. Malonyl-[acyl-carrier protein] => Malonyl-[acp] methyl ester. S-Adenosyl-L-methionine + Malonyl-[acyl-carrier protein] <=> S-Adenosyl-L-homocysteine + Malonyl-[acp] methyl ester (R09543, EC 2.1.1.197). Catalysed by malonyl-CoA O-methyltransferase: DI57_12065.
2. Malonyl-[acp] methyl ester => 3-Ketoglutaryl-[acp] methyl ester. Malonyl-[acp] methyl ester + Malonyl-[acyl-carrier protein] <=> 3-Ketoglutaryl-[acp] methyl ester + CO2 + Acyl-carrier protein (R10115, EC 2.3.1.179, 2.3.1.41). Catalysed by 3-oxoacyl-[acyl-carrier-protein] synthase I: DI57_03525, DI57_19890; 3-oxoacyl-[acyl-carrier-protein] synthase II: DI57_10305, DI57_19875.
3. 3-Ketoglutaryl-[acp] methyl ester => 3-Hydroxyglutaryl-[acp] methyl ester. 3-Ketoglutaryl-[acp] methyl ester + NADPH + H+ <=> 3-Hydroxyglutaryl-[acp] methyl ester + NADP+ (R10116, EC 1.1.1.100). Catalysed by 3-oxoacyl-[acyl-carrier protein] reductase: fabG (DI57_10315), DI57_11655, DI57_12810, fabG (DI57_19880).
4. 3-Hydroxyglutaryl-[acp] methyl ester => Enoylglutaryl-[acp] methyl ester. 3-Hydroxyglutaryl-[acp] methyl ester <=> Enoylglutaryl-[acp] methyl ester + H2O (R10117, EC 4.2.1.59). Catalysed by 3-hydroxyacyl-[acyl-carrier-protein] dehydratase: DI57_14515.
5. Enoylglutaryl-[acp] methyl ester => Glutaryl-[acp] methyl ester. Enoylglutaryl-[acp] methyl ester + NADPH + H+ <=> Glutaryl-[acp] methyl ester + NADP+ (R10118, EC 1.3.1.10). Catalysed by enoyl-[acyl-carrier protein] reductase I: DI57_06600.
6. Glutaryl-[acp] methyl ester => 3-Ketopimeloyl-[acp] methyl ester. Glutaryl-[acp] methyl ester + Malonyl-[acyl-carrier protein] <=> 3-Ketopimeloyl-[acp] methyl ester + CO2 + Acyl-carrier protein (R10119, EC 2.3.1.179, 2.3.1.41). Catalysed by 3-oxoacyl-[acyl-carrier-protein] synthase I: DI57_03525, DI57_19890; 3-oxoacyl-[acyl-carrier-protein] synthase II: DI57_10305, DI57_19875.
7. 3-Ketopimeloyl-[acp] methyl ester => 3-Hydroxypimeloyl-[acp] methyl ester. 3-Ketopimeloyl-[acp] methyl ester + NADPH + H+ <=> 3-Hydroxypimeloyl-[acp] methyl ester + NADP+ (R10120, EC 1.1.1.100). Catalysed by 3-oxoacyl-[acyl-carrier protein] reductase: fabG, DI57_11655, DI57_12810.
8. 3-Hydroxypimeloyl-[acp] methyl ester => Enoylpimeloyl-[acp] methyl ester. 3-Hydroxypimeloyl-[acp] methyl ester <=> Enoylpimeloyl-[acp] methyl ester + H2O (R10121, EC 4.2.1.59). Catalysed by 3-hydroxyacyl-[acyl-carrier-protein] dehydratase: DI57_14515.
9. Enoylpimeloyl-[acp] methyl ester => Pimeloyl-[acyl-carrier protein] methyl ester. Enoylpimeloyl-[acp] methyl ester + NADPH + H+ <=> Pimeloyl-[acyl-carrier protein] methyl ester + NADP+ (R10122, EC 1.3.1.10). Catalysed by enoyl-[acyl-carrier protein] reductase I: DI57_06600.
10. Pimeloyl-[acyl-carrier protein] methyl ester => Pimeloyl-[acyl-carrier protein]. Pimeloyl-[acyl-carrier protein] methyl ester + H2O <=> Pimeloyl-[acyl-carrier protein] + Methanol (R09725, EC 3.1.1.85). Catalysed by pimeloyl-[acyl-carrier protein] methyl ester esterase: DI57_20075.

## Riboflavin biosynthesis, plants and bacteria, GTP => riboflavin/FMN/FAD (module M00125, complete in this genome)
1. GTP => 2,5-Diamino-6-(5-phospho-D-ribosylamino)pyrimidin-4(3H)-one. GTP + 4 H2O <=> Formate + 2,5-Diamino-6-(5-phospho-D-ribosylamino)pyrimidin-4(3H)-one + 2 Orthophosphate (R00425, EC 3.5.4.25). Catalysed by GTP cyclohydrolase II: ribA (DI57_06535).
2. 2,5-Diamino-6-(5-phospho-D-ribosylamino)pyrimidin-4(3H)-one => 5-Amino-6-(5'-phosphoribosylamino)uracil. 2,5-Diamino-6-(5-phospho-D-ribosylamino)pyrimidin-4(3H)-one + H2O <=> 5-Amino-6-(5'-phosphoribosylamino)uracil + Ammonia (R03459, EC 3.5.4.26). Catalysed by diaminohydroxyphosphoribosylaminopyrimidine deaminase / 5-amino-6-(5-phosphoribosylamino)uracil reductase: ribD (DI57_13785).
3. 5-Amino-6-(5'-phosphoribosylamino)uracil => 5-Amino-6-(5'-phospho-D-ribitylamino)uracil. 5-Amino-6-(5'-phospho-D-ribitylamino)uracil + NADP+ <=> 5-Amino-6-(5'-phosphoribosylamino)uracil + NADPH + H+ (R03458, EC 1.1.1.193). Catalysed by diaminohydroxyphosphoribosylaminopyrimidine deaminase / 5-amino-6-(5-phosphoribosylamino)uracil reductase: ribD.
4. 5-Amino-6-(5'-phospho-D-ribitylamino)uracil => 5-Amino-6-(1-D-ribitylamino)uracil. 5-Amino-6-(5'-phospho-D-ribitylamino)uracil + H2O <=> 5-Amino-6-(1-D-ribitylamino)uracil + Orthophosphate (R07280, EC 3.1.3.104). Catalysed by FMN hydrolase / 5-amino-6-(5-phospho-D-ribitylamino)uracil phosphatase: DI57_11670; FMN hydrolase / 5-amino-6-(5-phospho-D-ribitylamino)uracil phosphatase: DI57_19415.
5. New starting compound: D-Ribulose 5-phosphate => L-3,4-Dihydroxybutan-2-one 4-phosphate. D-Ribulose 5-phosphate <=> L-3,4-Dihydroxybutan-2-one 4-phosphate + Formate (R07281, EC 4.1.99.12). Catalysed by 3,4-dihydroxy 2-butanone 4-phosphate synthase: ribB (DI57_00265).
6. 5-Amino-6-(1-D-ribitylamino)uracil + L-3,4-Dihydroxybutan-2-one 4-phosphate => 6,7-Dimethyl-8-(D-ribityl)lumazine. 5-Amino-6-(1-D-ribitylamino)uracil + L-3,4-Dihydroxybutan-2-one 4-phosphate <=> 6,7-Dimethyl-8-(D-ribityl)lumazine + 2 H2O + Orthophosphate (R04457, EC 2.5.1.78). Catalysed by 6,7-dimethyl-8-ribityllumazine synthase: ribH (DI57_13780).
7. 6,7-Dimethyl-8-(D-ribityl)lumazine => Riboflavin. 2 6,7-Dimethyl-8-(D-ribityl)lumazine <=> Riboflavin + 5-Amino-6-(1-D-ribitylamino)uracil (R00066, EC 2.5.1.9). Catalysed by riboflavin synthase: DI57_09445.
8. Riboflavin => FMN. ATP + Riboflavin <=> ADP + FMN (R00549, EC 2.7.1.26). Catalysed by riboflavin kinase / FMN adenylyltransferase: DI57_15180.
9. FMN => FAD. ATP + FMN <=> Diphosphate + FAD (R00161, EC 2.7.7.2). Catalysed by riboflavin kinase / FMN adenylyltransferase: DI57_15180.

## Menaquinone biosynthesis, chorismate (+ polyprenyl-PP) => menaquinol (module M00116, complete in this genome)
1. Chorismate <=> Isochorismate (R01717, EC 5.4.4.2). Catalysed by menaquinone-specific isochorismate synthase: DI57_03815.
2. Isochorismate => 2-Succinyl-5-enolpyruvyl-6-hydroxy-3-cyclohexene-1-carboxylate. Isochorismate + 2-Oxoglutarate <=> 2-Succinyl-5-enolpyruvyl-6-hydroxy-3-cyclohexene-1-carboxylate + CO2 (R08165, EC 2.2.1.9). Catalysed by 2-succinyl-5-enolpyruvyl-6-hydroxy-3-cyclohexene-1-carboxylate synthase: DI57_03820.
3. 2-Succinyl-5-enolpyruvyl-6-hydroxy-3-cyclohexene-1-carboxylate => (1R,6R)-6-Hydroxy-2-succinylcyclohexa-2,4-diene-1-carboxylate. 2-Succinyl-5-enolpyruvyl-6-hydroxy-3-cyclohexene-1-carboxylate <=> (1R,6R)-6-Hydroxy-2-succinylcyclohexa-2,4-diene-1-carboxylate + Pyruvate (R08166, EC 4.2.99.20). Catalysed by 2-succinyl-6-hydroxy-2,4-cyclohexadiene-1-carboxylate synthase: DI57_03825.
4. (1R,6R)-6-Hydroxy-2-succinylcyclohexa-2,4-diene-1-carboxylate => 2-Succinylbenzoate. 2-Succinylbenzoate + H2O <=> (1R,6R)-6-Hydroxy-2-succinylcyclohexa-2,4-diene-1-carboxylate (R04031, EC 4.2.1.113). Catalysed by o-succinylbenzoate synthase: DI57_03835.
5. 2-Succinylbenzoate => 2-Succinylbenzoyl-CoA. ATP + 2-Succinylbenzoate + CoA <=> AMP + Diphosphate + 2-Succinylbenzoyl-CoA (R04030, EC 6.2.1.26). Catalysed by o-succinylbenzoate---CoA ligase: DI57_03840.
6. 2-Succinylbenzoyl-CoA => 1,4-Dihydroxy-2-naphthoyl-CoA. 2-Succinylbenzoyl-CoA <=> 1,4-Dihydroxy-2-naphthoyl-CoA + H2O (R07263, EC 4.1.3.36). Catalysed by naphthoate synthase: DI57_03830.
7. 1,4-Dihydroxy-2-naphthoyl-CoA => 1,4-Dihydroxy-2-naphthoate. 1,4-Dihydroxy-2-naphthoyl-CoA + H2O <=> 1,4-Dihydroxy-2-naphthoate + CoA (R07262, EC 3.1.2.28). Catalysed by 1,4-dihydroxy-2-naphthoyl-CoA hydrolase: DI57_09625.
8. 1,4-Dihydroxy-2-naphthoate + all-trans-Polyprenyl diphosphate => Demethylmenaquinol. all-trans-Polyprenyl diphosphate + 1,4-Dihydroxy-2-naphthoate <=> Demethylmenaquinol + Diphosphate + CO2 (R10757, EC 2.5.1.74). Catalysed by 1,4-dihydroxy-2-naphthoate polyprenyltransferase: DI57_19030.
9. Demethylmenaquinol => Menaquinol. Demethylmenaquinol + S-Adenosyl-L-methionine <=> Menaquinol + S-Adenosyl-L-homocysteine (R09736, EC 2.1.1.163). Catalysed by demethylmenaquinone methyltransferase / 2-methoxy-6-polyprenyl-1,4-benzoquinol methylase: ubiE (DI57_19500).

## Tetrahydrofolate biosynthesis, GTP => THF (module M00126, complete in this genome)
1. GTP => Formamidopyrimidine nucleoside triphosphate. GTP + H2O <=> Formamidopyrimidine nucleoside triphosphate (R00428, EC 3.5.4.16). Catalysed by GTP cyclohydrolase IA: folE (DI57_04140).
2. Formamidopyrimidine nucleoside triphosphate => 2,5-Diaminopyrimidine nucleoside triphosphate. Formamidopyrimidine nucleoside triphosphate + H2O <=> 2,5-Diaminopyrimidine nucleoside triphosphate + Formate (R05046, EC 3.5.4.16). Catalysed by GTP cyclohydrolase IA: folE.
3. 2,5-Diaminopyrimidine nucleoside triphosphate <=> 2,5-Diamino-6-(5'-triphosphoryl-3',4'-trihydroxy-2'-oxopentyl)-amino-4-oxopyrimidine (R05048, EC 3.5.4.16). Catalysed by GTP cyclohydrolase IA: folE.
4. 2,5-Diamino-6-(5'-triphosphoryl-3',4'-trihydroxy-2'-oxopentyl)-amino-4-oxopyrimidine => 7,8-Dihydroneopterin 3'-triphosphate. 7,8-Dihydroneopterin 3'-triphosphate + H2O <=> 2,5-Diamino-6-(5'-triphosphoryl-3',4'-trihydroxy-2'-oxopentyl)-amino-4-oxopyrimidine (R04639, EC 3.5.4.16). Catalysed by GTP cyclohydrolase IA: folE.
5. 7,8-Dihydroneopterin 3'-triphosphate => Dihydroneopterin phosphate. 7,8-Dihydroneopterin 3'-triphosphate + H2O <=> Dihydroneopterin phosphate + Diphosphate (R04638, EC 3.6.1.67). Catalysed by dihydroneopterin triphosphate diphosphatase: nudB (DI57_05505).
6. Dihydroneopterin phosphate => 7,8-Dihydroneopterin. Reaction R04621. No gene is listed for this step.
Alternative to steps 5-6: 7,8-Dihydroneopterin 3'-triphosphate => 7,8-Dihydroneopterin. 7,8-Dihydroneopterin 3'-triphosphate + 3 H2O <=> 7,8-Dihydroneopterin + 3 Orthophosphate (R04620, EC 3.1.3.1). Catalysed by alkaline phosphatase: DI57_13945.
7. 7,8-Dihydroneopterin => 6-(Hydroxymethyl)-7,8-dihydropterin. 7,8-Dihydroneopterin <=> Glycolaldehyde + 6-(Hydroxymethyl)-7,8-dihydropterin (R03504, EC 4.1.2.25). Catalysed by 7,8-dihydroneopterin aldolase/epimerase/oxygenase: folB (DI57_00225).
8. 6-(Hydroxymethyl)-7,8-dihydropterin => 6-Hydroxymethyl-7,8-dihydropterin diphosphate. ATP + 6-(Hydroxymethyl)-7,8-dihydropterin <=> AMP + 6-Hydroxymethyl-7,8-dihydropterin diphosphate (R03503, EC 2.7.6.3). Catalysed by 2-amino-4-hydroxy-6-hydroxymethyldihydropteridine diphosphokinase: DI57_14695.
9. From the product of step 7: 6-(Hydroxymethyl)-7,8-dihydropterin => Dihydropteroate. 6-(Hydroxymethyl)-7,8-dihydropterin + 4-Aminobenzoate <=> Dihydropteroate + H2O (R03066, EC 2.5.1.15). Catalysed by dihydropteroate synthase: folP (DI57_21090).
10. From the product of step 8: 6-Hydroxymethyl-7,8-dihydropterin diphosphate => Dihydropteroate. 6-Hydroxymethyl-7,8-dihydropterin diphosphate + 4-Aminobenzoate <=> Diphosphate + Dihydropteroate (R03067, EC 2.5.1.15). Catalysed by dihydropteroate synthase: folP.
11. Dihydropteroate => Dihydrofolate. ATP + Dihydropteroate + L-Glutamate <=> ADP + Orthophosphate + Dihydrofolate (R02237, EC 6.3.2.12, 6.3.2.17). Catalysed by dihydrofolate synthase / folylpolyglutamate synthase: DI57_03565.
12. Dihydrofolate <=> Tetrahydrofolate. Tetrahydrofolate + NAD+ <=> Dihydrofolate + NADH + H+ (R00936, EC 1.5.1.3). Catalysed by dihydrofolate reductase: folA (DI57_15125). Alternatively: Tetrahydrofolate + NADP+ <=> Dihydrofolate + NADPH + H+ (R00939, EC 1.5.1.3). Catalysed by dihydrofolate reductase: folA.

## Thiamine biosynthesis, prokaryotes, AIR (+ DXP/tyrosine) => TMP/TPP (module M00127, complete in this genome)
1. Sulfur-carrier protein => Adenylyl-[sulfur-carrier protein]. Sulfur-carrier protein + ATP <=> Adenylyl-[sulfur-carrier protein] + Diphosphate (R07459, EC 2.7.7.73). Catalysed by sulfur carrier protein ThiS adenylyltransferase: DI57_17435.
2. Adenylyl-[sulfur-carrier protein] => Thiocarboxy-[sulfur-carrier protein]. [Enzyme]-S-sulfanylcysteine + Adenylyl-[sulfur-carrier protein] + Reduced acceptor <=> AMP + Thiocarboxy-[sulfur-carrier protein] + [Enzyme]-cysteine + Acceptor (R07461, EC 2.8.1.4). Catalysed by tRNA uracil 4-sulfurtransferase: DI57_13745.
3. New starting compound: L-Tyrosine => Iminoglycine. L-Tyrosine + S-Adenosyl-L-methionine + Reduced acceptor <=> Iminoglycine + 4-Cresol + 5'-Deoxyadenosine + L-Methionine + Acceptor (R10246, EC 4.1.99.19). Catalysed by 2-iminoacetate synthase: thiH (DI57_17450).
4. 1-Deoxy-D-xylulose 5-phosphate + Iminoglycine + Thiocarboxy-[sulfur-carrier protein] => 2-[(2R,5Z)-2-Carboxy-4-methylthiazol-5(2H)-ylidene]ethyl phosphate. 1-Deoxy-D-xylulose 5-phosphate + Iminoglycine + Thiocarboxy-[sulfur-carrier protein] <=> 2-[(2R,5Z)-2-Carboxy-4-methylthiazol-5(2H)-ylidene]ethyl phosphate + Sulfur-carrier protein + 2 H2O (R10247, EC 2.8.1.10). Catalysed by thiazole synthase: DI57_17445.
5. 2-[(2R,5Z)-2-Carboxy-4-methylthiazol-5(2H)-ylidene]ethyl phosphate => 2-(2-Carboxy-4-methylthiazol-5-yl)ethyl phosphate. Reaction R09977. No gene is listed for this step.
6. New starting compound: Aminoimidazole ribotide => 4-Amino-2-methyl-5-(phosphooxymethyl)pyrimidine. Aminoimidazole ribotide + S-Adenosyl-L-methionine <=> 4-Amino-2-methyl-5-(phosphooxymethyl)pyrimidine + 5'-Deoxyadenosine + L-Methionine + Formate + CO (R03472, EC 4.1.99.17). Catalysed by phosphomethylpyrimidine synthase: DI57_17425.
7. 4-Amino-2-methyl-5-(phosphooxymethyl)pyrimidine => 4-Amino-5-hydroxymethyl-2-methylpyrimidine diphosphate. ATP + 4-Amino-2-methyl-5-(phosphooxymethyl)pyrimidine <=> ADP + 4-Amino-5-hydroxymethyl-2-methylpyrimidine diphosphate (R04509, EC 2.7.4.7). Catalysed by hydroxymethylpyrimidine/phosphomethylpyrimidine kinase: DI57_04405.
8. 4-Amino-5-hydroxymethyl-2-methylpyrimidine diphosphate + 2-(2-Carboxy-4-methylthiazol-5-yl)ethyl phosphate => Thiamin monophosphate. 4-Amino-5-hydroxymethyl-2-methylpyrimidine diphosphate + 2-(2-Carboxy-4-methylthiazol-5-yl)ethyl phosphate <=> Thiamin monophosphate + Diphosphate + CO2 (R10712, EC 2.5.1.3). Catalysed by thiamine-phosphate pyrophosphorylase: DI57_17430.
9. Thiamin monophosphate => Thiamin diphosphate. ATP + Thiamin monophosphate <=> ADP + Thiamin diphosphate (R00617, EC 2.7.4.16). Catalysed by thiamine-monophosphate kinase: DI57_13770.

## Siroheme biosynthesis, glutamyl-tRNA => siroheme (module M00846, complete in this genome)
1. L-Glutamyl-tRNA(Glu) => (S)-4-Amino-5-oxopentanoate. Reaction R04109 (hemA), as in step 2 of module M00121.
2. (S)-4-Amino-5-oxopentanoate => 5-Aminolevulinate. Reaction R02272 (DI57_14635), as in step 3 of module M00121.
3. 5-Aminolevulinate => Porphobilinogen. Reaction R00036 (DI57_14010), as in step 4 of module M00121.
4. Porphobilinogen => Hydroxymethylbilane. Reaction R00084 (hemC), as in step 5 of module M00121.
5. Hydroxymethylbilane => Uroporphyrinogen III. Reaction R03165 (hemD), as in step 6 of module M00121.
6. Uroporphyrinogen III => Precorrin 2. 2 S-Adenosyl-L-methionine + Uroporphyrinogen III <=> 2 S-Adenosyl-L-homocysteine + Precorrin 2 (R03194, EC 2.1.1.107). Catalysed by uroporphyrin-III C-methyltransferase / precorrin-2 dehydrogenase / sirohydrochlorin ferrochelatase: DI57_01460, cysG (DI57_20215); uroporphyrin-III C-methyltransferase: DI57_19370.
7. Precorrin 2 => Sirohydrochlorin. Precorrin 2 + NAD+ <=> Sirohydrochlorin + NADH + H+ (R03947, EC 1.3.1.76). Catalysed by uroporphyrin-III C-methyltransferase / precorrin-2 dehydrogenase / sirohydrochlorin ferrochelatase: DI57_01460, cysG.
8. Sirohydrochlorin => Siroheme. Siroheme + 2 H+ <=> Fe2+ + Sirohydrochlorin (R02864, EC 4.99.1.4). Catalysed by uroporphyrin-III C-methyltransferase / precorrin-2 dehydrogenase / sirohydrochlorin ferrochelatase: DI57_01460, cysG.

## Pyridoxal phosphate biosynthesis, erythrose-4P => pyridoxal-P (module M00124, complete in this genome)
1. D-Erythrose 4-phosphate <=> 4-Phospho-D-erythronate. D-Erythrose 4-phosphate + NAD+ + H2O <=> 4-Phospho-D-erythronate + NADH + H+ (R01825, EC 1.2.1.72). Catalysed by D-erythrose 4-phosphate dehydrogenase: gapA (DI57_00750).
2. 4-Phospho-D-erythronate <=> 2-Oxo-3-hydroxy-4-phosphobutanoate. 4-Phospho-D-erythronate + NAD+ <=> 2-Oxo-3-hydroxy-4-phosphobutanoate + NADH + H+ (R04210, EC 1.1.1.290). Catalysed by erythronate-4-phosphate dehydrogenase: DI57_03540.
3. 2-Oxo-3-hydroxy-4-phosphobutanoate <=> O-Phospho-4-hydroxy-L-threonine. O-Phospho-4-hydroxy-L-threonine + 2-Oxoglutarate <=> 2-Oxo-3-hydroxy-4-phosphobutanoate + L-Glutamate (R05085, EC 2.6.1.52). Catalysed by phosphoserine aminotransferase: DI57_11250.
4. O-Phospho-4-hydroxy-L-threonine => 2-Amino-3-oxo-4-phosphonooxybutyrate. O-Phospho-4-hydroxy-L-threonine + NAD+ <=> 2-Amino-3-oxo-4-phosphonooxybutyrate + NADH + H+ (R05681, EC 1.1.1.262). Catalysed by 4-hydroxythreonine-4-phosphate dehydrogenase: pdxA (DI57_15105).
5. 2-Amino-3-oxo-4-phosphonooxybutyrate => 3-Amino-2-oxopropyl phosphate. 2-Amino-3-oxo-4-phosphonooxybutyrate <=> 3-Amino-2-oxopropyl phosphate + CO2 (R07406, EC 1.1.1.262). Catalysed by 4-hydroxythreonine-4-phosphate dehydrogenase: pdxA.
6. 3-Amino-2-oxopropyl phosphate => Pyridoxine phosphate. 3-Amino-2-oxopropyl phosphate + 1-Deoxy-D-xylulose 5-phosphate <=> Pyridoxine phosphate + Orthophosphate + 2 H2O (R05838, EC 2.6.99.2). Catalysed by pyridoxine 5-phosphate synthase: DI57_02565.
7. Pyridoxine phosphate => Pyridoxal phosphate. Pyridoxine phosphate + Oxygen <=> Hydrogen peroxide + Pyridoxal phosphate (R00278, EC 1.4.3.5). Catalysed by pyridoxamine 5'-phosphate oxidase: DI57_09315.

## De novo pyrimidine biosynthesis, glutamine (+ PRPP) => UMP (module M00051, complete in this genome)
1. L-Glutamine => Carbamoyl phosphate. 2 ATP + L-Glutamine + HCO3- + H2O <=> 2 ADP + Orthophosphate + L-Glutamate + Carbamoyl phosphate (R00575, EC 6.3.5.5). Catalysed by carbamoyl-phosphate synthase large subunit: carB (DI57_15145); carbamoyl-phosphate synthase small subunit: DI57_15150.
2. Carbamoyl phosphate => N-Carbamoyl-L-aspartate. Carbamoyl phosphate + L-Aspartate <=> Orthophosphate + N-Carbamoyl-L-aspartate (R01397, EC 2.1.3.2). Catalysed by aspartate carbamoyltransferase catalytic subunit: DI57_16080; aspartate carbamoyltransferase regulatory subunit: DI57_16085.
3. N-Carbamoyl-L-aspartate => (S)-Dihydroorotate. (S)-Dihydroorotate + H2O <=> N-Carbamoyl-L-aspartate (R01993, EC 3.5.2.3). Catalysed by dihydroorotase: DI57_10470, DI57_16160.
4. (S)-Dihydroorotate => Orotate. (S)-Dihydroorotate + Quinone <=> Orotate + Hydroquinone (R01868, EC 1.3.5.2). Catalysed by dihydroorotate dehydrogenase: DI57_11100.
5. Orotate + 5-Phospho-alpha-D-ribose 1-diphosphate => Orotidine 5'-phosphate. Orotidine 5'-phosphate + Diphosphate <=> Orotate + 5-Phospho-alpha-D-ribose 1-diphosphate (R01870, EC 2.4.2.10). Catalysed by orotate phosphoribosyltransferase: pyrE (DI57_17985).
6. Orotidine 5'-phosphate => UMP. Orotidine 5'-phosphate <=> UMP + CO2 (R00965, EC 4.1.1.23). Catalysed by orotidine-5'-phosphate decarboxylase: DI57_06555.

## Pyrimidine ribonucleotide biosynthesis, UMP => UDP/UTP,CDP/CTP (module M00052, complete in this genome)
1. UMP <=> UDP. ATP + UMP <=> ADP + UDP (R00158, EC 2.7.4.22). Catalysed by uridylate kinase: DI57_14560.
2. UDP <=> UTP. ATP + UDP <=> ADP + UTP (R00156, EC 2.7.4.6). Catalysed by nucleoside-diphosphate kinase: DI57_02760.
3. UTP => CTP. ATP + UTP + Ammonia <=> ADP + Orthophosphate + CTP (R00571, EC 6.3.4.2). Catalysed by CTP synthase: pyrG (DI57_01400). Alternatively: ATP + UTP + L-Glutamine + H2O <=> ADP + Orthophosphate + CTP + L-Glutamate (R00573, EC 6.3.4.2). Catalysed by CTP synthase: pyrG.
4. CTP <=> CDP. ATP + CDP <=> ADP + CTP (R00570, EC 2.7.4.6). Catalysed by nucleoside-diphosphate kinase: DI57_02760.

## NAD biosynthesis, aspartate => quinolinate => NAD (module M00115, complete in this genome)
1. L-Aspartate => Iminoaspartate. L-Aspartate + Oxygen <=> Iminoaspartate + Hydrogen peroxide (R00481, EC 1.4.3.16). Catalysed by L-aspartate oxidase: DI57_02515.
